arg_ana (SBRG/MetPath): Transport, Inner Membrane (part 1 of 2)
Organism: Escherichia coli str. K-12 substr. MG1655
332 reactions and 248 genes.

1. 1,2 diacylglycerol transport via flipping (periplasm to cytoplasm, n-C12:0) (12DGR120tipp)
   1,2-Diacyl-sn-glycerol (didodecanoyl, n-C12:0) [periplasm] -> 1,2-Diacyl-sn-glycerol (didodecanoyl, n-C12:0) [cytosol]

2. 1,2 diacylglycerol transport via flipping (periplasm to cytoplasm, n-C14:0) (12DGR140tipp)
   1,2-Diacyl-sn-glycerol (ditetradecanoyl, n-C14:0) [periplasm] -> 1,2-Diacyl-sn-glycerol (ditetradecanoyl, n-C14:0) [cytosol]

3. 1,2 diacylglycerol transport via flipping (periplasm to cytoplasm, n-C14:1) (12DGR141tipp)
   1,2-Diacyl-sn-glycerol (ditetradec-7-enoyl, n-C14:1) [periplasm] -> 1,2-Diacyl-sn-glycerol (ditetradec-7-enoyl, n-C14:1) [cytosol]

4. 1,2 diacylglycerol transport via flipping (periplasm to cytoplasm, n-C16:0) (12DGR160tipp)
   1,2-Diacyl-sn-glycerol (dihexadecanoyl, n-C16:0) [periplasm] -> 1,2-Diacyl-sn-glycerol (dihexadecanoyl, n-C16:0) [cytosol]

5. 1,2 diacylglycerol transport via flipping (periplasm to cytoplasm, n-C16:1) (12DGR161tipp)
   1,2-Diacyl-sn-glycerol (dihexadec-9-enoyl, n-C16:1) [periplasm] -> 1,2-Diacyl-sn-glycerol (dihexadec-9-enoyl, n-C16:1) [cytosol]

6. 1,2 diacylglycerol transport via flipping (periplasm to cytoplasm, n-C18:0) (12DGR180tipp)
   1,2-Diacyl-sn-glycerol (dioctadecanoyl, n-C18:0) [periplasm] -> 1,2-Diacyl-sn-glycerol (dioctadecanoyl, n-C18:0) [cytosol]

7. 1,2 diacylglycerol transport via flipping (periplasm to cytoplasm, n-C18:1) (12DGR181tipp)
   1,2-Diacyl-sn-glycerol (dioctadec-11-enoyl, n-C18:1) [periplasm] -> 1,2-Diacyl-sn-glycerol (dioctadec-11-enoyl, n-C18:1) [cytosol]

8. (R)-Propane-1,2-diol facilitated transport (periplasm) (12PPDRtpp)
   (R)-Propane-1,2-diol [periplasm] <-> (R)-Propane-1,2-diol [cytosol]

9. (S)-Propane-1,2-diol facilitated transport (periplasm) (12PPDStpp)
   (S)-Propane-1,2-diol [periplasm] <-> (S)-Propane-1,2-diol [cytosol]

10. 1,4-alpha-D-glucan transport via ABC system (periplasm) (14GLUCANabcpp)
   ATP [cytosol] + H2O [cytosol] + 1,4-alpha-D-glucan [periplasm] -> 1,4-alpha-D-glucan [cytosol] + ADP [cytosol] + H+ [cytosol] + Phosphate [cytosol]
   Genes: malE and malF and malG and malK

11. 2,3-diaminopropionate transport in via proton symport (23DAPPAt2pp)
   2,3-diaminopropionate [periplasm] + H+ [periplasm] -> 2,3-diaminopropionate [cytosol] + H+ [cytosol]

12. 2-Acyl-sn-glycero-3-phosphatidate (n-C12:0) transporter via facilitated diffusion (periplasm) (2AGPA120tipp)
   2-dodecanoyl-sn-glycerol 3-phosphate [periplasm] -> 2-dodecanoyl-sn-glycerol 3-phosphate [cytosol]
   Genes: lplT

13. 2-Acyl-sn-glycero-3-phosphatidate (n-C14:0) transporter via facilitated diffusion (periplasm) (2AGPA140tipp)
   2-tetradecanoyl-sn-glycerol 3-phosphate [periplasm] -> 2-tetradecanoyl-sn-glycerol 3-phosphate [cytosol]
   Genes: lplT

14. 2-Acyl-sn-glycero-3-phosphatidate (n-C14:1) transporter via facilitated diffusion (periplasm) (2AGPA141tipp)
   2-tetradec-7-enoyl-sn-glycerol 3-phosphate [periplasm] -> 2-tetradec-7-enoyl-sn-glycerol 3-phosphate [cytosol]
   Genes: lplT

15. 2-Acyl-sn-glycero-3-phosphatidate (n-C16:0) transporter via facilitated diffusion (periplasm) (2AGPA160tipp)
   2-hexadecanoyl-sn-glycerol 3-phosphate [periplasm] -> 2-hexadecanoyl-sn-glycerol 3-phosphate [cytosol]
   Genes: lplT

16. 2-Acyl-sn-glycero-3-phosphatidate (n-C16:1) transporter via facilitated diffusion (periplasm) (2AGPA161tipp)
   2-hexadec-9-enoyl-sn-glycerol 3-phosphate [periplasm] -> 2-hexadec-9-enoyl-sn-glycerol 3-phosphate [cytosol]
   Genes: lplT

17. 2-Acyl-sn-glycero-3-phosphatidate (n-C18:0) transporter via facilitated diffusion (periplasm) (2AGPA180tipp)
   2-octadecanoyl-sn-glycerol 3-phosphate [periplasm] -> 2-octadecanoyl-sn-glycerol 3-phosphate [cytosol]
   Genes: lplT

18. 2-Acyl-sn-glycero-3-phosphatidate (n-C18:1) transporter via facilitated diffusion (periplasm) (2AGPA181tipp)
   2-octadec-11-enoyl-sn-glycerol 3-phosphate [periplasm] -> 2-octadec-11-enoyl-sn-glycerol 3-phosphate [cytosol]
   Genes: lplT

19. 2-Acyl-sn-glycero-3-phosphoethanolamine (n-C12:0) transporter via facilitated diffusion (periplasm) (2AGPE120tipp)
   2-Acyl-sn-glycero-3-phosphoethanolamine (n-C12:0) [periplasm] -> 2-Acyl-sn-glycero-3-phosphoethanolamine (n-C12:0) [cytosol]
   Genes: lplT

20. 2-Acyl-sn-glycero-3-phosphoethanolamine (n-C14:0) transporter via facilitated diffusion (periplasm) (2AGPE140tipp)
   2-Acyl-sn-glycero-3-phosphoethanolamine (n-C14:0) [periplasm] -> 2-Acyl-sn-glycero-3-phosphoethanolamine (n-C14:0) [cytosol]
   Genes: lplT

21. 2-Acyl-sn-glycero-3-phosphoethanolamine (n-C14:1) transporter via facilitated diffusion (periplasm) (2AGPE141tipp)
   2-Acyl-sn-glycero-3-phosphoethanolamine (n-C14:1) [periplasm] -> 2-Acyl-sn-glycero-3-phosphoethanolamine (n-C14:1) [cytosol]
   Genes: lplT

22. 2-Acyl-sn-glycero-3-phosphoethanolamine (n-C16:0) transporter via facilitated diffusion (periplasm) (2AGPE160tipp)
   2-Acyl-sn-glycero-3-phosphoethanolamine (n-C16:0) [periplasm] -> 2-Acyl-sn-glycero-3-phosphoethanolamine (n-C16:0) [cytosol]
   Genes: lplT

23. 2-Acyl-sn-glycero-3-phosphoethanolamine (n-C16:1) transporter via facilitated diffusion (periplasm) (2AGPE161tipp)
   2-Acyl-sn-glycero-3-phosphoethanolamine (n-C16:1) [periplasm] -> 2-Acyl-sn-glycero-3-phosphoethanolamine (n-C16:1) [cytosol]
   Genes: lplT

24. 2-Acyl-sn-glycero-3-phosphoethanolamine (n-C18:0) transporter via facilitated diffusion (periplasm) (2AGPE180tipp)
   2-Acyl-sn-glycero-3-phosphoethanolamine (n-C18:0) [periplasm] -> 2-Acyl-sn-glycero-3-phosphoethanolamine (n-C18:0) [cytosol]
   Genes: lplT

25. 2-Acyl-sn-glycero-3-phosphoethanolamine (n-C18:1) transporter via facilitated diffusion (periplasm) (2AGPE181tipp)
   2-Acyl-sn-glycero-3-phosphoethanolamine (n-C18:1) [periplasm] -> 2-Acyl-sn-glycero-3-phosphoethanolamine (n-C18:1) [cytosol]
   Genes: lplT

26. 2-Acyl-sn-glycero-3-phosphoglycerol (n-C12:0) transporter via facilitated diffusion (periplasm) (2AGPG120tipp)
   2-Acyl-sn-glycero-3-phosphoglycerol (n-C12:0) [periplasm] -> 2-Acyl-sn-glycero-3-phosphoglycerol (n-C12:0) [cytosol]
   Genes: lplT

27. 2-Acyl-sn-glycero-3-phosphoglycerol (n-C14:0) transporter via facilitated diffusion (periplasm) (2AGPG140tipp)
   2-Acyl-sn-glycero-3-phosphoglycerol (n-C14:0) [periplasm] -> 2-Acyl-sn-glycero-3-phosphoglycerol (n-C14:0) [cytosol]
   Genes: lplT

28. 2-Acyl-sn-glycero-3-phosphoglycerol (n-C14:1) transporter via facilitated diffusion (periplasm) (2AGPG141tipp)
   2-Acyl-sn-glycero-3-phosphoglycerol (n-C14:1) [periplasm] -> 2-Acyl-sn-glycero-3-phosphoglycerol (n-C14:1) [cytosol]
   Genes: lplT

29. 2-Acyl-sn-glycero-3-phosphoglycerol (n-C16:0) transporter via facilitated diffusion (periplasm) (2AGPG160tipp)
   2-Acyl-sn-glycero-3-phosphoglycerol (n-C16:0) [periplasm] -> 2-Acyl-sn-glycero-3-phosphoglycerol (n-C16:0) [cytosol]
   Genes: lplT

30. 2-Acyl-sn-glycero-3-phosphoglycerol (n-C16:1) transporter via facilitated diffusion (periplasm) (2AGPG161tipp)
   2-Acyl-sn-glycero-3-phosphoglycerol (n-C16:1) [periplasm] -> 2-Acyl-sn-glycero-3-phosphoglycerol (n-C16:1) [cytosol]
   Genes: lplT

31. 2-Acyl-sn-glycero-3-phosphoglycerol (n-C18:0) transporter via facilitated diffusion (periplasm) (2AGPG180tipp)
   2-Acyl-sn-glycero-3-phosphoglycerol (n-C18:0) [periplasm] -> 2-Acyl-sn-glycero-3-phosphoglycerol (n-C18:0) [cytosol]
   Genes: lplT

32. 2-Acyl-sn-glycero-3-phosphoglycerol (n-C18:1) transporter via facilitated diffusion (periplasm) (2AGPG181tipp)
   2-Acyl-sn-glycero-3-phosphoglycerol (n-C18:1) [periplasm] -> 2-Acyl-sn-glycero-3-phosphoglycerol (n-C18:1) [cytosol]
   Genes: lplT

33. 3-hydroxypropionate transport via proton symport (periplasm) (3HPPtpp)
   3-Hydroxypropanoate [cytosol] + H+ [cytosol] -> 3-Hydroxypropanoate [periplasm] + H+ [periplasm]

34. 5-Dehydro-D-gluconate transport via proton symport, reversible (periplasm) (5DGLCNt2rpp)
   5-Dehydro-D-gluconate [periplasm] + H+ [periplasm] <-> 5-Dehydro-D-gluconate [cytosol] + H+ [cytosol]
   Genes: idnT

35. 5-Methylthio-D-ribose transport via proton symport (periplasm) (5MTRtpp)
   5-Methylthio-D-ribose [cytosol] + H+ [cytosol] -> 5-Methylthio-D-ribose [periplasm] + H+ [periplasm]

36. Acetoacetate transport via proton symport  (periplasm) (ACACt2pp)
   Acetoacetate [periplasm] + H+ [periplasm] <-> Acetoacetate [cytosol] + H+ [cytosol]
   Genes: atoE

37. Acetaldehyde reversible transport (periplasm) (ACALDtpp)
   Acetaldehyde [periplasm] <-> Acetaldehyde [cytosol]
   Genes: none (spontaneous)

38. N-Acetyl-D-glucosamine transport via PEP:Pyr PTS  (periplasm) (ACGAptspp)
   Phosphoenolpyruvate [cytosol] + N-Acetyl-D-glucosamine [periplasm] -> N-Acetyl-D-glucosamine 6-phosphate [cytosol] + Pyruvate [cytosol]
   Genes: (crr and ptsG and ptsH and ptsI) or (nagE and ptsH and ptsI)

39. Pyruvate reversible transport via proton symport (periplasm) (PYRt2rpp)
   H+ [periplasm] + Pyruvate [periplasm] <-> H+ [cytosol] + Pyruvate [cytosol]

40. N-acetyl-D-mannosamine transport via PTS  (periplasm) (ACMANAptspp)
   Phosphoenolpyruvate [cytosol] + N-Acetyl-D-mannosamine [periplasm] -> N-Acetyl-D-mannosamine 6-phosphate [cytosol] + Pyruvate [cytosol]
   Genes: manX and manY and manZ and ptsH and ptsI

41. N-acetylmuramate transport via PEP:Pyr PTS (periplasm) (ACMUMptspp)
   Phosphoenolpyruvate [cytosol] + N-Acetylmuramate [periplasm] -> N-acetylmuramate 6-phosphate [cytosol] + Pyruvate [cytosol]
   Genes: crr and murP and ptsH and ptsI

42. N-acetylneuraminate proton symport (periplasm) (ACNAMt2pp)
   N-Acetylneuraminate [periplasm] + H+ [periplasm] -> N-Acetylneuraminate [cytosol] + H+ [cytosol]
   Genes: nanT

43. O-Acetyl-L-serine export via facilitated transport (ACSERtpp)
   O-Acetyl-L-serine [cytosol] -> O-Acetyl-L-serine [periplasm]
   Genes: eamB or eamA

44. Acetate reversible transport via proton symport (periplasm) (ACt2rpp)
   Acetate [periplasm] + H+ [periplasm] <-> Acetate [cytosol] + H+ [cytosol]

45. Na+/Acetate symport (periplasm) (ACt4pp)
   Acetate [periplasm] + Sodium [periplasm] -> Acetate [cytosol] + Sodium [cytosol]
   Genes: actP

46. Adenine transport via proton symport (reversible) (periplasm) (ADEt2rpp)
   Adenine [periplasm] + H+ [periplasm] <-> Adenine [cytosol] + H+ [cytosol]
   Genes: xanP or adeP

47. Adenosine transport in via proton symport (periplasm) (ADNt2pp_copy1)
   Adenosine [periplasm] + H+ [periplasm] -> Adenosine [cytosol] + H+ [cytosol]
   Genes: nupG or nupC

48. Adenosine transport in via proton symport (periplasm) (ADNt2pp_copy2)
   Adenosine [periplasm] + H+ [periplasm] <-> Adenosine [cytosol] + H+ [cytosol]
   Genes: xapB

49. Adenosylcobalamin transport via ABC system (periplasm) (ADOCBLabcpp)
   ATP [cytosol] + H2O [cytosol] + Adenosylcobalamin [periplasm] -> Adenosylcobalamin [cytosol] + ADP [cytosol] + H+ [cytosol] + Phosphate [cytosol]
   Genes: btuC and btuD and btuF

50. 2-oxoglutarate reversible transport via symport (periplasm) (AKGt2rpp)
   2-Oxoglutarate [periplasm] + H+ [periplasm] <-> 2-Oxoglutarate [cytosol] + H+ [cytosol]
   Genes: kgtP

51. D-alanyl-D-alanine (DalaDala) transport via ABC system (periplasm) (ALAALAabcpp)
   ATP [cytosol] + H2O [cytosol] + D-Alanyl-D-alanine [periplasm] -> ADP [cytosol] + D-Alanyl-D-alanine [cytosol] + H+ [cytosol] + Phosphate [cytosol]
   Genes: (ddpA and ddpB and ddpC and ddpD and ddpF) or (dppA and dppB and dppC and dppD and dppF)

52. L-alanine transport via ABC system (periplasm) (ALAabcpp)
   ATP [cytosol] + H2O [cytosol] + L-Alanine [periplasm] -> ADP [cytosol] + L-Alanine [cytosol] + H+ [cytosol] + Phosphate [cytosol]
   Genes: livF and livG and livH and livJ and livM

53. L-alanine transport in via proton symport (periplasm) (ALAt2pp_copy2)
   L-Alanine [periplasm] + H+ [periplasm] <-> L-Alanine [cytosol] + H+ [cytosol]

54. L-alanine transport in via proton symport (periplasm) (ALAt2pp_copy1)
   L-Alanine [periplasm] + H+ [periplasm] -> L-Alanine [cytosol] + H+ [cytosol]
   Genes: cycA

55. L-alanine transport in via sodium symport (periplasm) (ALAt4pp)
   L-Alanine [periplasm] + Sodium [periplasm] -> L-Alanine [cytosol] + Sodium [cytosol]
   Genes: yaaJ

56. Allantoin transport in via proton symport (periplasm) (ALLTNt2rpp)
   Allantoin [periplasm] + H+ [periplasm] <-> Allantoin [cytosol] + H+ [cytosol]
   Genes: allW

57. D-allose transport via ABC system (periplasm) (ALLabcpp)
   ATP [cytosol] + H2O [cytosol] + D-Allose [periplasm] -> ADP [cytosol] + D-Allose [cytosol] + H+ [cytosol] + Phosphate [cytosol]
   Genes: alsA and alsB and alsC

58. Aerobactin transport via ABC system (periplasm) (ARBTNabcpp)
   ATP [cytosol] + H2O [cytosol] + Aerobactin [periplasm] -> ADP [cytosol] + Aerobactin [cytosol] + H+ [cytosol] + Phosphate [cytosol]
   Genes: fhuB and fhuC and fhuD

59. Arbutin transport via PEP:Pyr PTS (periplasm) (ARBTptspp)
   Phosphoenolpyruvate [cytosol] + Arbutin [periplasm] -> Arbutin 6-phosphate [cytosol] + Pyruvate [cytosol]
   Genes: (bglF and ptsH and ptsI) or (ascF and ptsH and ptsI)

60. L-ascorbate transport via PEP:Pyr PTS (periplasm) (ASCBptspp)
   Phosphoenolpyruvate [cytosol] + L-Ascorbate [periplasm] -> L-ascorbate-6-phosphate [cytosol] + Pyruvate [cytosol]
   Genes: ptsH and ptsI and ulaC and ulaB and ulaA

61. L-asparagine transport via ABC system (periplasm) (ASNabcpp)
   ATP [cytosol] + H2O [cytosol] + L-Asparagine [periplasm] -> ADP [cytosol] + L-Asparagine [cytosol] + H+ [cytosol] + Phosphate [cytosol]

62. L-asparagine reversible transport via proton symport (periplasm) (ASNt2rpp)
   L-Asparagine [periplasm] + H+ [periplasm] <-> L-Asparagine [cytosol] + H+ [cytosol]
   Genes: ansP

63. Arsenite efflux via ATP hydrolysis (periplasm) (ASO3t8pp), EC 3.6.3.16
   Arsenite [cytosol] + ATP [cytosol] + H2O [cytosol] -> ADP [cytosol] + H+ [cytosol] + Phosphate [cytosol] + Arsenite [periplasm]
   Genes: arsB

64. L-aspartate transport via ABC system (periplasm) (ASPabcpp), EC 3.6.3.21
   ATP [cytosol] + H2O [cytosol] + L-Aspartate [periplasm] -> ADP [cytosol] + L-Aspartate [cytosol] + H+ [cytosol] + Phosphate [cytosol]
   Genes: gltI and gltJ and gltK and gltL

65. L-aspartate transport in via proton symport (periplasm) (ASPt2pp_copy2)
   L-Aspartate [periplasm] + H+ [periplasm] <-> L-Aspartate [cytosol] + H+ [cytosol]

66. Aspartate transport via proton symport (2 H) (periplasm) (ASPt2_2pp)
   L-Aspartate [periplasm] + 2 H+ [periplasm] -> L-Aspartate [cytosol] + 2 H+ [cytosol]
   Genes: dctA

67. L-asparate transport via proton symport (3 H) (periplasm) (ASPt2_3pp)
   L-Aspartate [periplasm] + 3 H+ [periplasm] -> L-Aspartate [cytosol] + 3 H+ [cytosol]
   Genes: dcuA or dcuB

68. L-aspartate transport in via proton symport (periplasm) (ASPt2pp_copy1)
   L-Aspartate [periplasm] + H+ [periplasm] -> L-Aspartate [cytosol] + H+ [cytosol]
   Genes: gltP

69. Beta-alanine transport in via proton symport (periplasm) (BALAt2pp)
   Beta-Alanine [periplasm] + H+ [periplasm] -> Beta-Alanine [cytosol] + H+ [cytosol]
   Genes: cycA

70. Biotin transport via proton symport (periplasm) (BTNt2ipp)
   Biotin [periplasm] + H+ [periplasm] -> Biotin [cytosol] + H+ [cytosol]

71. Butanesulfonate transport via ABC system (periplasm) (BUTSO3abcpp)
   ATP [cytosol] + H2O [cytosol] + Butanesulfonate [periplasm] -> ADP [cytosol] + Butanesulfonate [cytosol] + H+ [cytosol] + Phosphate [cytosol]
   Genes: (ssuA and ssuB and ssuC) or (tauA and tauB and tauC)

72. Butyrate transport via proton symport, reversible (periplasm) (BUTt2rpp)
   Butyrate (n-C4:0) [periplasm] + H+ [periplasm] <-> Butyrate (n-C4:0) [cytosol] + H+ [cytosol]
   Genes: atoE

73. Cobinamide transport via ABC system (uptake, periplasm) (CBIuabcpp), EC 3.6.3.33
   ATP [cytosol] + H2O [cytosol] + Cobinamide [periplasm] -> ADP [cytosol] + Cobinamide [cytosol] + H+ [cytosol] + Phosphate [cytosol]
   Genes: btuC and btuD and btuF

74. Cob(1)alamin transport via ABC system (periplasm) (CBL1abcpp), EC 3.6.3.33
   ATP [cytosol] + H2O [cytosol] + Cob(I)alamin [periplasm] -> ADP [cytosol] + Cob(I)alamin [cytosol] + H+ [cytosol] + Phosphate [cytosol]
   Genes: btuC and btuD and btuF

75. L-Cysteinylglycine (Cys-Gly) transport via ABC system (periplasm) (CGLYabcpp)
   ATP [cytosol] + H2O [cytosol] + Cys-Gly [periplasm] -> ADP [cytosol] + Cys-Gly [cytosol] + H+ [cytosol] + Phosphate [cytosol]
   Genes: dppA and dppB and dppC and dppD and dppF

76. Choline transport via ABC system (periplasm) (CHLabcpp)
   ATP [cytosol] + H2O [cytosol] + Choline [periplasm] -> ADP [cytosol] + Choline [cytosol] + H+ [cytosol] + Phosphate [cytosol]
   Genes: yehW and yehX and yehY and osmF

77. Choline transport via proton symport (periplasm) (CHLt2pp)
   Choline [periplasm] + H+ [periplasm] -> Choline [cytosol] + H+ [cytosol]
   Genes: betT or yeaV

78. Chitobiose transport via PEP:Pyr PTS (periplasm) (CHTBSptspp)
   Phosphoenolpyruvate [cytosol] + N,N'-diacetylchitobiose [periplasm] -> Diacetylchitobiose-6-phosphate [cytosol] + Pyruvate [cytosol]
   Genes: ptsI

79. CO2 transporter via diffusion (periplasm) (CO2tpp)
   CO2 [periplasm] <-> CO2 [cytosol]
   Genes: none (spontaneous)

80. Coprogen transport via ABC system (periplasm) (CPGNabcpp)
   ATP [cytosol] + H2O [cytosol] + Coprogen [periplasm] -> ADP [cytosol] + Coprogen [cytosol] + H+ [cytosol] + Phosphate [cytosol]
   Genes: fhuB and fhuC and fhuD

81. L-carnitine transport via ABC system (periplasm) (CRNabcpp)
   ATP [cytosol] + H2O [cytosol] + L-Carnitine [periplasm] -> ADP [cytosol] + L-Carnitine [cytosol] + H+ [cytosol] + Phosphate [cytosol]
   Genes: proV and proW and proX

82. L-carnitine outward transport (H+ antiport) (CRNt2rpp)
   L-Carnitine [periplasm] + H+ [periplasm] <-> L-Carnitine [cytosol] + H+ [cytosol]
   Genes: proP

83. Carnitine/butyrobetaine antiporter (periplasm) (CRNt7pp)
   Gamma-butyrobetaine [cytosol] + L-Carnitine [periplasm] -> L-Carnitine [cytosol] + Gamma-butyrobetaine [periplasm]
   Genes: caiT

84. Cytosine transport in via proton symport (periplasm) (CSNt2pp)
   Cytosine [periplasm] + H+ [periplasm] -> Cytosine [cytosol] + H+ [cytosol]
   Genes: codB

85. Crotonobetaine transport via ABC system (periplasm) (CTBTabcpp)
   ATP [cytosol] + H2O [cytosol] + Crotonobetaine [periplasm] -> ADP [cytosol] + Crotonobetaine [cytosol] + H+ [cytosol] + Phosphate [cytosol]
   Genes: proV and proW and proX

86. Cronobetaine outward transport (H+ antiport) (CTBTt2rpp)
   Crotonobetaine [periplasm] + H+ [periplasm] <-> Crotonobetaine [cytosol] + H+ [cytosol]
   Genes: proP

87. Cyanate transport via proton symport (periplasm) (CYNTt2pp)
   Cyanate [periplasm] + H+ [periplasm] -> Cyanate [cytosol] + H+ [cytosol]
   Genes: cynX

88. D-cysteine uptake via ABC system (periplasm) (CYSDabcpp)
   ATP [cytosol] + H2O [cytosol] + D-Cysteine [periplasm] -> ADP [cytosol] + D-Cysteine [cytosol] + H+ [cytosol] + Phosphate [cytosol]

89. Cytidine transport in via proton symport (periplasm) (CYTDt2pp_copy1)
   Cytidine [periplasm] + H+ [periplasm] -> Cytidine [cytosol] + H+ [cytosol]
   Genes: nupC or nupG

90. Cytidine transport in via proton symport (periplasm) (CYTDt2pp_copy2)
   Cytidine [periplasm] + H+ [periplasm] <-> Cytidine [cytosol] + H+ [cytosol]
   Genes: xapB

91. D-lactate transport via proton symport (periplasm) (D_LACt2pp)
   H+ [periplasm] + D-Lactate [periplasm] <-> H+ [cytosol] + D-Lactate [cytosol]
   Genes: lldP or glcA

92. Deoxyadenosine transport in via proton symport (periplasm) (DADNt2pp)
   Deoxyadenosine [periplasm] + H+ [periplasm] -> Deoxyadenosine [cytosol] + H+ [cytosol]
   Genes: nupG or nupC

93. D-alanine transport in via proton symport (periplasm) (DALAt2pp)
   D-Alanine [periplasm] + H+ [periplasm] -> D-Alanine [cytosol] + H+ [cytosol]
   Genes: cycA

94. M-diaminopimelic acid ABC transport (periplasm) (DAPabcpp)
   ATP [cytosol] + H2O [cytosol] + Meso-2,6-Diaminoheptanedioate [periplasm] -> Meso-2,6-Diaminoheptanedioate [cytosol] + ADP [cytosol] + H+ [cytosol] + Phosphate [cytosol]

95. Deoxycytidine transport in via proton symport (periplasm) (DCYTt2pp)
   Deoxycytidine [periplasm] + H+ [periplasm] -> Deoxycytidine [cytosol] + H+ [cytosol]
   Genes: nupC or nupG

96. 2-dehydro-3-deoxy-D-gluconate transport via proton symport, reversible (periplasm) (DDGLCNt2rpp)
   2-Dehydro-3-deoxy-D-gluconate [periplasm] + H+ [periplasm] <-> 2-Dehydro-3-deoxy-D-gluconate [cytosol] + H+ [cytosol]
   Genes: kdgT

97. Deoxyguanosine transport in via proton symport (periplasm) (DGSNt2pp)
   Deoxyguanosine [periplasm] + H+ [periplasm] -> Deoxyguanosine [cytosol] + H+ [cytosol]
   Genes: nupG

98. Dihydroxyacetone transport via facilitated diffusion (periplasm) (DHAtpp)
   Dihydroxyacetone [periplasm] <-> Dihydroxyacetone [cytosol]

99. Deoxyinosine transport in via proton symport (periplasm) (DINSt2pp)
   Deoxyinosine [periplasm] + H+ [periplasm] -> Deoxyinosine [cytosol] + H+ [cytosol]
   Genes: nupG

100. Dimethyl sulfoxide transport via diffusion (periplasm) (DMSOtpp)
   Dimethyl sulfoxide [periplasm] <-> Dimethyl sulfoxide [cytosol]
   Genes: none (spontaneous)

101. D-serine transport in via proton symport (periplasm) (DSERt2pp)
   H+ [periplasm] + D-Serine [periplasm] -> H+ [cytosol] + D-Serine [cytosol]
   Genes: cycA

102. Deoxyuridine transport in via proton symport (periplasm) (DURIt2pp)
   Deoxyuridine [periplasm] + H+ [periplasm] -> Deoxyuridine [cytosol] + H+ [cytosol]
   Genes: nupG or nupC

103. Ethanolamine transport in via proton symport (ETHAt2pp)
   Ethanolamine [periplasm] + H+ [periplasm] -> Ethanolamine [cytosol] + H+ [cytosol]

104. Ethanesulfonate transport via ABC system (periplasm) (ETHSO3abcpp)
   ATP [cytosol] + H2O [cytosol] + Ethanesulfonate [periplasm] -> ADP [cytosol] + Ethanesulfonate [cytosol] + H+ [cytosol] + Phosphate [cytosol]
   Genes: ssuA and ssuB and ssuC

105. Ethanol reversible transport via diffusion (periplasm) (ETOHtrpp)
   Ethanol [periplasm] <-> Ethanol [cytosol]
   Genes: none (spontaneous)

106. Fructose-6-phosphate transport via phosphate antiport (periplasm) (F6Pt6_2pp)
   2 Phosphate [cytosol] + D-Fructose 6-phosphate [periplasm] -> D-Fructose 6-phosphate [cytosol] + 2 Phosphate [periplasm]
   Genes: uhpT

107. Formaldehyde transport via diffusion (periplasm) (FALDtpp)
   Formaldehyde [periplasm] <-> Formaldehyde [cytosol]
   Genes: none (spontaneous)

108. Enterochelin transport (secretion) (FEENTERtpp)
   Enterochelin [cytosol] + H+ [periplasm] -> H+ [cytosol] + Enterochelin [periplasm]
   Genes: entS

109. Fructoselysine transport via proton symport (periplasm) (FRULYSt2pp)
   Fructoselysine [periplasm] + H+ [periplasm] -> Fructoselysine [cytosol] + H+ [cytosol]
   Genes: frlA

110. D-fructuronate transport via proton symport, reversible (periplasm) (FRUURt2rpp)
   D-Fructuronate [periplasm] + H+ [periplasm] <-> D-Fructuronate [cytosol] + H+ [cytosol]
   Genes: gntP

111. Fructose transport via PEP:Pyr PTS (f6p generating) (periplasm) (FRUpts2pp)
   Phosphoenolpyruvate [cytosol] + D-Fructose [periplasm] -> D-Fructose 6-phosphate [cytosol] + Pyruvate [cytosol]
   Genes: manX and manY and manZ and ptsH and ptsI

112. D-fructose transport via PEP:Pyr PTS (periplasm) (FRUptspp)
   Phosphoenolpyruvate [cytosol] + D-Fructose [periplasm] -> D-Fructose 1-phosphate [cytosol] + Pyruvate [cytosol]
   Genes: fruA and fruB and ptsH and ptsI

113. L-fucose transport via proton symport (periplasm) (FUCtpp)
   L-Fucose [periplasm] + H+ [periplasm] <-> L-Fucose [cytosol] + H+ [cytosol]
   Genes: fucP

114. Fumarate transport via proton symport (2 H) (periplasm) (FUMt2_2pp)
   Fumarate [periplasm] + 2 H+ [periplasm] -> Fumarate [cytosol] + 2 H+ [cytosol]
   Genes: dctA

115. Fumarate transport via proton symport (3 H) (periplasm) (FUMt2_3pp)
   Fumarate [periplasm] + 3 H+ [periplasm] -> Fumarate [cytosol] + 3 H+ [cytosol]
   Genes: dcuA or dcuB or dcuC

116. Sn-glycerol-3-phosphocholine transport via ABC system (periplasm) (G3PCabcpp)
   ATP [cytosol] + H2O [cytosol] + Sn-Glycero-3-phosphocholine [periplasm] -> ADP [cytosol] + Sn-Glycero-3-phosphocholine [cytosol] + H+ [cytosol] + Phosphate [cytosol]
   Genes: ugpA and ugpB and ugpC and ugpE

117. Sn-glycerol-3-phosphoethanolamine transport via ABC system (periplasm) (G3PEabcpp)
   ATP [cytosol] + H2O [cytosol] + Sn-Glycero-3-phosphoethanolamine [periplasm] -> ADP [cytosol] + Sn-Glycero-3-phosphoethanolamine [cytosol] + H+ [cytosol] + Phosphate [cytosol]
   Genes: ugpA and ugpB and ugpC and ugpE

118. Sn-glycerol-3-phosphoglycerol transport via ABC system (periplasm) (G3PGabcpp)
   ATP [cytosol] + H2O [cytosol] + Glycerophosphoglycerol [periplasm] -> ADP [cytosol] + Glycerophosphoglycerol [cytosol] + H+ [cytosol] + Phosphate [cytosol]
   Genes: ugpA and ugpB and ugpC and ugpE

119. Sn-glycerol-3-phosphoethanolamine transport via ABC system (periplasm) (G3PIabcpp)
   ATP [cytosol] + H2O [cytosol] + Sn-Glycero-3-phospho-1-inositol [periplasm] -> ADP [cytosol] + Sn-Glycero-3-phospho-1-inositol [cytosol] + H+ [cytosol] + Phosphate [cytosol]
   Genes: ugpA and ugpB and ugpC and ugpE

120. Sn-glycerol-3-phosphoserine transport via ABC system (periplasm) (G3PSabcpp)
   ATP [cytosol] + H2O [cytosol] + Glycerophosphoserine [periplasm] -> ADP [cytosol] + Glycerophosphoserine [cytosol] + H+ [cytosol] + Phosphate [cytosol]
   Genes: ugpA and ugpB and ugpC and ugpE

121. Glucose-6-phosphate transport via phosphate antiport (periplasm) (G6Pt6_2pp)
   2 Phosphate [cytosol] + D-Glucose 6-phosphate [periplasm] -> D-Glucose 6-phosphate [cytosol] + 2 Phosphate [periplasm]
   Genes: uhpT

122. L-galactonate transport via proton symport (periplasm) (GALCTNLt2pp)
   L-Galactonate [periplasm] + H+ [periplasm] -> L-Galactonate [cytosol] + H+ [cytosol]
   Genes: lgoT

123. D-galactonate transport via proton symport (periplasm) (GALCTNt2pp)
   D-Galactonate [periplasm] + H+ [periplasm] -> D-Galactonate [cytosol] + H+ [cytosol]
   Genes: dgoT

124. D-galactarte transport via proton symport, reversible (periplasm) (GALCTt2rpp)
   D-Galactarate [periplasm] + H+ [periplasm] <-> D-Galactarate [cytosol] + H+ [cytosol]
   Genes: gudP or garP

125. Galactitol transport via PEP:Pyr PTS (periplasm) (GALTptspp)
   Phosphoenolpyruvate [cytosol] + Galactitol [periplasm] -> Galactitol 1-phosphate [cytosol] + Pyruvate [cytosol]
   Genes: gatA and gatB and gatC and ptsH and ptsI

126. D-galacturonate transport via proton symport, reversible (periplasm) (GALURt2rpp)
   D-Galacturonate [periplasm] + H+ [periplasm] <-> D-Galacturonate [cytosol] + H+ [cytosol]
   Genes: exuT

127. D-galactose transport via ABC system (periplasm) (GALabcpp), EC 3.6.3.17
   ATP [cytosol] + H2O [cytosol] + D-Galactose [periplasm] -> ADP [cytosol] + D-Galactose [cytosol] + H+ [cytosol] + Phosphate [cytosol]
   Genes: (mglA and mglB and mglC) or (yjfF and ytfQ and ytfR and ytfT)

128. D-galactose transport in via proton symport (periplasm) (GALt2pp)
   D-Galactose [periplasm] + H+ [periplasm] -> D-Galactose [cytosol] + H+ [cytosol]
   Genes: galP

129. D-Glucosamine 6-phosphate transport via phosphate antiport (periplasm) (GAM6Pt6_2pp)
   2 Phosphate [cytosol] + D-Glucosamine 6-phosphate [periplasm] -> D-Glucosamine 6-phosphate [cytosol] + 2 Phosphate [periplasm]
   Genes: uhpT

130. D-glucosamine transport via PEP:Pyr PTS (periplasm) (GAMptspp)
   Phosphoenolpyruvate [cytosol] + D-Glucosamine [periplasm] -> D-Glucosamine 6-phosphate [cytosol] + Pyruvate [cytosol]
   Genes: manX and manY and manZ and ptsH and ptsI

131. D-gluconate transport via proton symport, reversible (periplasm) (GLCNt2rpp)
   D-Gluconate [periplasm] + H+ [periplasm] <-> D-Gluconate [cytosol] + H+ [cytosol]
   Genes: gntP or gntU or gntT or idnT

132. D-glucarate transport via proton symport, reversible (periplasm) (GLCRt2rpp)
   D-Glucarate [periplasm] + H+ [periplasm] <-> D-Glucarate [cytosol] + H+ [cytosol]
   Genes: garP or gudP

133. D-glucuronate transport via proton symport, reversible (periplasm) (GLCURt2rpp)
   D-Glucuronate [periplasm] + H+ [periplasm] <-> D-Glucuronate [cytosol] + H+ [cytosol]
   Genes: kdgT or exuT

134. D-glucose transport via ABC system (periplasm) (GLCabcpp), EC 3.6.3.17
   ATP [cytosol] + H2O [cytosol] + D-Glucose [periplasm] -> ADP [cytosol] + D-Glucose [cytosol] + H+ [cytosol] + Phosphate [cytosol]
   Genes: mglA and mglB and mglC

135. D-glucose transport via PEP:Pyr PTS (periplasm) (GLCptspp)
   Phosphoenolpyruvate [cytosol] + D-Glucose [periplasm] -> D-Glucose 6-phosphate [cytosol] + Pyruvate [cytosol]
   Genes: (crr and malX and ptsH and ptsI) or (crr and ptsG and ptsH and ptsI) or (manX and manY and manZ and ptsH and ptsI)

136. D-glucose transport in via proton symport (periplasm) (GLCt2pp)
   D-Glucose [periplasm] + H+ [periplasm] -> D-Glucose [cytosol] + H+ [cytosol]
   Genes: galP

137. L-glutamine transport via ABC system (periplasm) (GLNabcpp), EC 3.6.3.21
   ATP [cytosol] + H2O [cytosol] + L-Glutamine [periplasm] -> ADP [cytosol] + L-Glutamine [cytosol] + H+ [cytosol] + Phosphate [cytosol]
   Genes: glnH and glnP and glnQ

138. L-glutamate transport via ABC system (periplasm) (GLUabcpp), EC 3.6.3.21
   ATP [cytosol] + H2O [cytosol] + L-Glutamate [periplasm] -> ADP [cytosol] + L-Glutamate [cytosol] + H+ [cytosol] + Phosphate [cytosol]
   Genes: gltI and gltJ and gltK and gltL

139. 4-aminobutyrate/glutamate antiport (periplasm) (GLUABUTt7pp)
   4-Aminobutanoate [cytosol] + L-Glutamate [periplasm] <-> L-Glutamate [cytosol] + 4-Aminobutanoate [periplasm]
   Genes: gadC

140. 4-aminobutyrate transport in via proton symport (periplasm) (ABUTt2pp)
   4-Aminobutanoate [periplasm] + H+ [periplasm] -> 4-Aminobutanoate [cytosol] + H+ [cytosol]
   Genes: gabP

141. L-glutamate transport via proton symport, reversible (periplasm) (GLUt2rpp)
   L-Glutamate [periplasm] + H+ [periplasm] <-> L-Glutamate [cytosol] + H+ [cytosol]
   Genes: gltP

142. Na+/glutamate symport (periplasm) (GLUt4pp)
   L-Glutamate [periplasm] + Sodium [periplasm] -> L-Glutamate [cytosol] + Sodium [cytosol]
   Genes: gltS

143. Glyceraldehyde facilitated diffusion (periplasm) (GLYALDtpp)
   D-Glyceraldehyde [periplasm] <-> D-Glyceraldehyde [cytosol]
   Genes: glpF

144. Glycine betaine transport via ABC system (periplasm) (GLYBabcpp)
   ATP [cytosol] + H2O [cytosol] + Glycine betaine [periplasm] -> ADP [cytosol] + Glycine betaine [cytosol] + H+ [cytosol] + Phosphate [cytosol]
   Genes: yehW and yehX and yehY and osmF

145. Glycine betaine transport via proton symport (periplasm) (GLYBt2pp)
   Glycine betaine [periplasm] + H+ [periplasm] -> Glycine betaine [cytosol] + H+ [cytosol]
   Genes: yeaV or proP

146. Sn-Glycerol 2-phosphate transport via ABC system (periplasm) (GLYC2Pabcpp)
   ATP [cytosol] + H2O [cytosol] + Glycerol 2-phosphate [periplasm] -> ADP [cytosol] + Glycerol 2-phosphate [cytosol] + H+ [cytosol] + Phosphate [cytosol]
   Genes: ugpA and ugpB and ugpC and ugpE

147. Sn-Glycerol 3-phosphate transport via ABC system (periplasm) (GLYC3Pabcpp), EC 3.6.3.20
   ATP [cytosol] + H2O [cytosol] + Glycerol 3-phosphate [periplasm] -> ADP [cytosol] + Glycerol 3-phosphate [cytosol] + H+ [cytosol] + Phosphate [cytosol]
   Genes: ugpA and ugpB and ugpC and ugpE

148. Glycerol-3-phosphate : phosphate antiporter (periplasm) (GLYC3Pt6pp)
   Phosphate [cytosol] + Glycerol 3-phosphate [periplasm] -> Glycerol 3-phosphate [cytosol] + Phosphate [periplasm]
   Genes: glpT

149. D-glycerate transport via proton symport, reversible (periplasm) (GLYCAt2rpp)
   (R)-Glycerate [periplasm] + H+ [periplasm] <-> (R)-Glycerate [cytosol] + H+ [cytosol]
   Genes: gudP or garP

150. Glycolate transport via proton symport, reversible (periplasm) (GLYCLTt2rpp)
   Glycolate [periplasm] + H+ [periplasm] <-> Glycolate [cytosol] + H+ [cytosol]
   Genes: lldP or glcA

151. Glycolate transport via sodium symport (periplasm) (GLYCLTt4pp)
   Glycolate [periplasm] + Sodium [periplasm] -> Glycolate [cytosol] + Sodium [cytosol]
   Genes: actP

152. Glycerol transport via channel (periplasm) (GLYCtpp)
   Glycerol [cytosol] <-> Glycerol [periplasm]
   Genes: glpF (can also be spontaneous)

153. Glycine transport in via proton symport (periplasm) (GLYt2pp_copy1)
   Glycine [periplasm] + H+ [periplasm] -> Glycine [cytosol] + H+ [cytosol]
   Genes: cycA or yeaV

154. Glycine transport in via proton symport (periplasm) (GLYt2pp_copy2)
   Glycine [periplasm] + H+ [periplasm] <-> Glycine [cytosol] + H+ [cytosol]

155. Glycine transport in via sodium symport (periplasm) (GLYt4pp)
   Glycine [periplasm] + Sodium [periplasm] -> Glycine [cytosol] + Sodium [cytosol]
   Genes: yaaJ

156. Guanosine transport in via proton symport (periplasm) (GSNt2pp)
   Guanosine [periplasm] + H+ [periplasm] -> Guanosine [cytosol] + H+ [cytosol]
   Genes: nupG

157. Guanine transport in via proton symport (periplasm) (GUAt2pp)
   Guanine [periplasm] + H+ [periplasm] -> Guanine [cytosol] + H+ [cytosol]
   Genes: xanP

158. Guanine transport via diffusion (periplasm) (GUAtpp)
   Guanine [periplasm] <-> Guanine [cytosol]

159. H2O transport via diffusion (periplasm) (H2Otpp)
   H2O [periplasm] <-> H2O [cytosol]
   Genes: aqpZ (can also be spontaneous)

160. H2s transport (periplasm) (H2St1pp)
   Hydrogen sulfide [cytosol] -> Hydrogen sulfide [periplasm]
   Genes: none (spontaneous)

161. Hydrogen transport diffusion (periplasm) (H2tpp)
   H2 [periplasm] <-> H2 [cytosol]
   Genes: none (spontaneous)

162. 3-hydroxycinnamic acid transport via proton symport, reversible (periplasm) (HCINNMt2rpp)
   3-hydroxycinnamic acid [periplasm] + H+ [periplasm] <-> 3-hydroxycinnamic acid [cytosol] + H+ [cytosol]
   Genes: mhpT

163. Hexanoate transport via proton symport, reversible (periplasm) (HEXt2rpp)
   H+ [periplasm] + Hexanoate (n-C6:0) [periplasm] <-> H+ [cytosol] + Hexanoate (n-C6:0) [cytosol]
   Genes: atoE

164. L-histidine transport via ABC system (periplasm) (HISabcpp), EC 3.6.3.21
   ATP [cytosol] + H2O [cytosol] + L-Histidine [periplasm] -> ADP [cytosol] + H+ [cytosol] + L-Histidine [cytosol] + Phosphate [cytosol]
   Genes: hisJ and hisM and hisP and hisQ

165. L-histidine reversible transport via proton symport (periplasm) (HISt2rpp)
   H+ [periplasm] + L-Histidine [periplasm] <-> H+ [cytosol] + L-Histidine [cytosol]
   Genes: aroP

166. L-homoserineserine efflux via proton symport (HOMt2pp)
   L-Homoserine [cytosol] + H+ [periplasm] -> H+ [cytosol] + L-Homoserine [periplasm]
   Genes: rhtA or rhtB

167. 3-(3-hydroxyphenyl)propionate transport via proton symport, reversible (periplasm) (HPPPNt2rpp)
   3-(3-hydroxy-phenyl)propionate [periplasm] + H+ [periplasm] <-> 3-(3-hydroxy-phenyl)propionate [cytosol] + H+ [cytosol]
   Genes: mhpT

168. Hypoxanthine transport (periplasm) (HYXNtpp)
   Hypoxanthine [periplasm] <-> Hypoxanthine [cytosol]

169. L-idonate transport via proton symport, reversible (periplasm) (IDONt2rpp), EC 3.6.3
   H+ [periplasm] + L-Idonate [periplasm] <-> H+ [cytosol] + L-Idonate [cytosol]
   Genes: idnT

170. L-isoleucine transport via ABC system (periplasm) (ILEabcpp)
   ATP [cytosol] + H2O [cytosol] + L-Isoleucine [periplasm] -> ADP [cytosol] + H+ [cytosol] + L-Isoleucine [cytosol] + Phosphate [cytosol]
   Genes: livF and livG and livH and livJ and livM

171. L-isoleucine reversible transport via proton symport (periplasm) (ILEt2rpp)
   H+ [periplasm] + L-Isoleucine [periplasm] <-> H+ [cytosol] + L-Isoleucine [cytosol]
   Genes: brnQ